Aminoacyl-tRNA biosynthesis in Haemophilus influenzae (strain 86-028NP)
Subsystem of Path2Models BMID000000140815, a genome-scale metabolic model of Haemophilus influenzae (strain 86-028NP). It holds 23 reactions and 49 genes.
The model assigns no subsystems; reactions are grouped by the KEGG pathway of their KEGG reaction, so a group may be only a fragment of its pathway. Arrows are two-way because the pipeline did not curate directions.

1. selenophosphate:L-seryl-tRNASec selenium transferase, EC 2.9.1.1
   H(+) + phosphate + L-selenocysteinyl-tRNA(Sec) <=> selenophosphate + L-seryl-tRNA(Sec)  (intracellular)
   Genes: NTHI0835 or MetaCyc_GJ89_792_MONOMER
   KEGG R08219

2. L-serine:tRNASec ligase (AMP-forming), EC 6.1.1.11
   H(+) + ATP + L-serine + tRNA(Sec) <=> diphosphate(3-) + AMP + L-seryl-tRNA(Sec)  (intracellular)
   Genes: NTHI0200 or MetaCyc_GJ89_182_MONOMER
   KEGG R08218

3. L-glutamate:tRNA(Glu) ligase (AMP-forming), EC 6.1.1.17, 6.1.1.24
   ATP + L-glutamate + tRNA(Glu) <=> diphosphate(3-) + AMP + L-glutamyl-tRNA(Glu)  (intracellular)
   Genes: NTHI0382 or MetaCyc_GJ89_359_MONOMER
   KEGG R05578

4. L-Isoleucine:tRNA(Ile) ligase (AMP-forming), EC 6.1.1.5
   H(+) + diphosphate(3-) + AMP + L-isoleucyl-tRNA(Ile) <=> L-isoleucine zwitterion + ATP + tRNA(Ile)  (intracellular)
   Genes: NTHI1135 or MetaCyc_GJ89_1079_MONOMER
   KEGG R03656

5. L-Asparagine:tRNA(Asn) ligase (AMP-forming), EC 6.1.1.22
   H(+) + diphosphate(3-) + AMP + Asn-tRNA(Asn) <=> L-asparagine zwitterion + ATP + tRNA(Asn)  (intracellular)
   Genes: NTHI1615 or MetaCyc_GJ89_1503_MONOMER
   KEGG R03648

6. L-Histidine:tRNA(His) ligase (AMP-forming), EC 6.1.1.21
   H(+) + diphosphate(3-) + AMP + L-histidyl-tRNA(His) <=> L-histidine zwitterion + ATP + tRNA(His)  (intracellular)
   Genes: NTHI0489 or MetaCyc_GJ89_458_MONOMER
   KEGG R03655

7. L-Phenylalanine:tRNA(Ala) ligase (AMP-forming), EC 6.1.1.20
   H(+) + diphosphate(3-) + AMP + L-phenylalanyl-tRNA(Phe) <=> ATP + tRNA(Phe) + L-phenylalanine  (intracellular)
   Genes: NTHI1624 or NTHI1625 or MetaCyc_GJ89_1512_MONOMER or MetaCyc_GJ89_1513_MONOMER
   KEGG R03660

8. L-Arginine:tRNA(Arg) ligase (AMP-forming), EC 6.1.1.19
   2 H(+) + diphosphate(3-) + AMP + Arg-tRNA(Arg) <=> ATP + L-argininium(1+) + tRNA(Arg)  (intracellular)
   Genes: NTHI1470 or MetaCyc_GJ89_1370_MONOMER
   KEGG R03646

9. L-Glutamine:tRNA(Gln) ligase (AMP-forming), EC 6.1.1.18
   H(+) + diphosphate(3-) + AMP + Gln-tRNA(Gln) <=> ATP + L-glutamine zwitterion + tRNA(Gln)  (intracellular)
   Genes: NTHI1812 or MetaCyc_GJ89_1677_MONOMER
   KEGG R03652

10. L-Cysteine:tRNA(Cys) ligase (AMP-forming), EC 6.1.1.16
   H(+) + ATP + L-cysteine zwitterion + tRNA(Cys) <=> diphosphate(3-) + AMP + L-cysteinyl-tRNA(Cys)  (intracellular)
   Genes: NTHI0091 or MetaCyc_GJ89_79_MONOMER
   KEGG R03650

11. glycine:tRNA(Gly) ligase (AMP-forming), EC 6.1.1.14
   H(+) + diphosphate(3-) + AMP + glycyl-tRNA(Gly) <=> glycine + ATP + tRNA(Gly)  (intracellular)
   Genes: NTHI1093 or NTHI1098 or MetaCyc_GJ89_1039_MONOMER or MetaCyc_GJ89_1043_MONOMER
   KEGG R03654

12. L-Aspartate:tRNA(Asp) ligase (AMP-forming), EC 6.1.1.12, 6.1.1.23
   ATP + L-aspartate(1-) + tRNA(Asp) <=> diphosphate(3-) + AMP + L-aspartyl-tRNA(Asn)  (intracellular)
   Genes: NTHI0435 or MetaCyc_GJ89_409_MONOMER
   KEGG R05577

13. L-Serine:tRNA(Ser) ligase (AMP-forming), EC 6.1.1.11
   H(+) + diphosphate(3-) + AMP + L-seryl-tRNA(Ser) <=> ATP + L-serine + tRNA(Ser)  (intracellular)
   Genes: NTHI0200 or MetaCyc_GJ89_182_MONOMER
   KEGG R03662

14. L-Methionine:tRNAMet ligase (AMP-forming), EC 6.1.1.10
   H(+) + diphosphate(3-) + AMP + Met-tRNA(Met) <=> ATP + L-methionine zwitterion + tRNA(Met)  (intracellular)
   Genes: NTHI1894 or MetaCyc_GJ89_1747_MONOMER
   KEGG R03659

15. L-Valine:tRNAVal ligase (AMP-forming), EC 6.1.1.9
   H(+) + diphosphate(3-) + AMP + L-valyl-tRNA(Val) <=> L-valine zwitterion + ATP + tRNA(Val)  (intracellular)
   Genes: NTHI1760 or MetaCyc_GJ89_1635_MONOMER
   KEGG R03665

16. L-Alanine:tRNA(Ala) ligase (AMP-forming), EC 6.1.1.7
   H(+) + diphosphate(3-) + AMP + Ala-tRNA(Ala) <=> ATP + L-alanine zwitterion + tRNA(Ala)  (intracellular)
   Genes: NTHI0978 or MetaCyc_GJ89_936_MONOMER
   KEGG R03038

17. L-Lysine:tRNALys ligase (AMP-forming), EC 6.1.1.6
   H(+) + ATP + L-lysinium(1+) + MNXM95609 <=> diphosphate(3-) + AMP + L-lysyl-tRNA(Lys)  (intracellular)
   Genes: NTHI1003 or NTHI1382 or MetaCyc_GJ89_958_MONOMER or MetaCyc_GJ89_1289_MONOMER
   KEGG R03658

18. L-Leucine:tRNA(Leu) ligase (AMP-forming), EC 6.1.1.4
   H(+) + diphosphate(3-) + AMP + Leu-tRNA(Leu) <=> L-leucine zwitterion + ATP + tRNA(Leu)  (intracellular)
   Genes: NTHI1090 or MetaCyc_GJ89_1035_MONOMER
   KEGG R03657

19. L-Threonine:tRNA(Thr) ligase (AMP-forming), EC 6.1.1.3
   H(+) + diphosphate(3-) + AMP + L-threonyl-tRNA(Thr) <=> L-threonine zwitterion + ATP + tRNA(Thr)  (intracellular)
   Genes: NTHI1797 or MetaCyc_GJ89_1664_MONOMER
   KEGG R03663

20. L-Tryptophan -tRNA(Trp) ligase (AMP-forming), EC 6.1.1.2
   H(+) + diphosphate(3-) + AMP + L-tryptophyl-tRNA(Trp) <=> ATP + tRNA(Trp) + L-tryptophan zwitterion  (intracellular)
   Genes: NTHI0755 or MetaCyc_GJ89_717_MONOMER
   KEGG R03664

21. L-Tyrosine:tRNA(Tyr) ligase (AMP-forming), EC 6.1.1.1
   H(+) + diphosphate(3-) + AMP + L-tyrosyl-tRNA(Tyr) <=> ATP + L-tyrosine zwitterion + tRNA(Tyr)  (intracellular)
   Genes: NTHI1432 or MetaCyc_GJ89_1337_MONOMER
   KEGG R02918

22. L-proline:tRNA(Pro) ligase (AMP-forming), EC 6.1.1.15
   H(+) + diphosphate(3-) + AMP + L-prolyl-tRNA(Pro) <=> L-proline + ATP + tRNA(Pro)  (intracellular)
   Genes: NTHI0888 or MetaCyc_GJ89_853_MONOMER
   KEGG R03661

23. 10-Formyltetrahydrofolate:L-methionyl-tRNA N-formyltransferase, EC 2.1.2.9
   (6S)-5,6,7,8-tetrahydrofolate + N-formylmethionyl-tRNA(fMet) <=> 10-formyltetrahydrofolate(2-) + Met-tRNA(Met)  (intracellular)
   Genes: NTHI0724
   KEGG R03940

Genes: NTHI0835, MetaCyc_GJ89_792_MONOMER, NTHI0724, NTHI0382, MetaCyc_GJ89_359_MONOMER, NTHI1135, MetaCyc_GJ89_1079_MONOMER, NTHI1615, MetaCyc_GJ89_1503_MONOMER, NTHI0489, MetaCyc_GJ89_458_MONOMER, NTHI1624, NTHI1625, MetaCyc_GJ89_1512_MONOMER, MetaCyc_GJ89_1513_MONOMER, NTHI1470, MetaCyc_GJ89_1370_MONOMER, NTHI1812, MetaCyc_GJ89_1677_MONOMER, NTHI0091, MetaCyc_GJ89_79_MONOMER, NTHI1093, NTHI1098, MetaCyc_GJ89_1039_MONOMER, MetaCyc_GJ89_1043_MONOMER, NTHI0435, MetaCyc_GJ89_409_MONOMER, NTHI0200, MetaCyc_GJ89_182_MONOMER, NTHI1894, MetaCyc_GJ89_1747_MONOMER, NTHI1760, MetaCyc_GJ89_1635_MONOMER, NTHI0978, MetaCyc_GJ89_936_MONOMER, NTHI1003, NTHI1382, MetaCyc_GJ89_958_MONOMER, MetaCyc_GJ89_1289_MONOMER, NTHI1090, MetaCyc_GJ89_1035_MONOMER, NTHI1797, MetaCyc_GJ89_1664_MONOMER, NTHI0755, MetaCyc_GJ89_717_MONOMER, NTHI1432, MetaCyc_GJ89_1337_MONOMER, NTHI0888, MetaCyc_GJ89_853_MONOMER